formaldehyde assimilation II (assimilatory RuMP Cycle) in an organism or community that the file does not name
Subsystem of SRR22360836_bin.2 (ParkinsonLab/Chicken_microbiome), a genome-scale metabolic model of an organism or community that the file does not name. It holds 16 reactions and 2 genes.

reaction | equation | compartment | EC | gene rule | PMID
ATP:D-fructose-6-phosphate 1-phosphotransferase | ATP + D-fructose-6-phosphate -> H+ + ADP + D-fructose-1,6-bisphosphate | cytosol | 2.7.1.11 | k141_1997_4180_3047 | -
CTP:D-fructose-6-phosphate 1-phosphotransferase | D-fructose-6-phosphate + CTP -> H+ + D-fructose-1,6-bisphosphate + CDP | cytosol | 2.7.1.11 | k141_1997_4180_3047 | -
UTP:D-fructose-6-phosphate 1-phosphotransferase | UTP + D-fructose-6-phosphate -> H+ + UDP + D-fructose-1,6-bisphosphate | cytosol | 2.7.1.11 | k141_1997_4180_3047 | -
ITP:D-fructose-6-phosphate 1-phosphotransferase | D-fructose-6-phosphate + ITP -> H+ + D-fructose-1,6-bisphosphate + IDP | cytosol | 2.7.1.11 | k141_1997_4180_3047 | -
ATP:Sedoheptulose 7-phosphate 1-phosphotransferase | ATP + Sedoheptulose7-phosphate -> H+ + ADP + Sedoheptulose 1,7-bisphosphate | cytosol | 2.7.1.11 | k141_1997_4180_3047 | -
CTP:Sedoheptulose 7-phosphate 1-phosphotransferase | CTP + Sedoheptulose7-phosphate -> H+ + CDP + Sedoheptulose 1,7-bisphosphate | cytosol | 2.7.1.11 | k141_1997_4180_3047 | -
UTP:Sedoheptulose 7-phosphate 1-phosphotransferase | UTP + Sedoheptulose7-phosphate -> H+ + UDP + Sedoheptulose 1,7-bisphosphate | cytosol | 2.7.1.11 | k141_1997_4180_3047 | -
ITP:Sedoheptulose 7-phosphate 1-phosphotransferase | ITP + Sedoheptulose7-phosphate -> H+ + IDP + Sedoheptulose 1,7-bisphosphate | cytosol | 2.7.1.11 | k141_1997_4180_3047 | -
ATP:D-tagatose-6-phosphate 1-phosphotransferase | ATP + D-Tagatose 6-phosphate -> H+ + ADP + D-Tagatose 1,6-biphosphate | cytosol | 2.7.1.11 | k141_1997_4180_3047 or k141_7070_13330_14244 | -
CTP:D-Tagatose 6-phosphate 1-phosphotransferase | CTP + D-Tagatose 6-phosphate -> H+ + CDP + D-Tagatose 1,6-biphosphate | cytosol | 2.7.1.11 | k141_1997_4180_3047 | -
UTP:D-Tagatose 6-phosphate 1-phosphotransferase | UTP + D-Tagatose 6-phosphate -> H+ + UDP + D-Tagatose 1,6-biphosphate | cytosol | 2.7.1.11 | k141_1997_4180_3047 | -
ITP:D-Tagatose 6-phosphate 1-phosphotransferase | ITP + D-Tagatose 6-phosphate -> H+ + IDP + D-Tagatose 1,6-biphosphate | cytosol | 2.7.1.11 | k141_1997_4180_3047 | -
CTP:D-fructose-6-phosphate 1-phosphotransferase | CTP + 6-O-phosphonato-beta-D-fructofuranose -> H+ + CDP + 1,6-di-O-phosphonato-beta-D-fructofuranose | cytosol | 2.7.1.11 | k141_1997_4180_3047 | -
UTP:D-fructose-6-phosphate 1-phosphotransferase | UTP + 6-O-phosphonato-beta-D-fructofuranose -> H+ + UDP + 1,6-di-O-phosphonato-beta-D-fructofuranose | cytosol | 2.7.1.11 | k141_1997_4180_3047 | -
ITP:D-fructose-6-phosphate 1-phosphotransferase | ITP + 6-O-phosphonato-beta-D-fructofuranose -> H+ + IDP + 1,6-di-O-phosphonato-beta-D-fructofuranose | cytosol | 2.7.1.11 | k141_1997_4180_3047 | -
ATP:D-fructose-6-phosphate 1-phosphotransferase | ATP + 6-O-phosphonato-beta-D-fructofuranose -> H+ + ADP + 1,6-di-O-phosphonato-beta-D-fructofuranose | cytosol | 2.7.1.11 | k141_1997_4180_3047 | -